A KEGG organism pathway
Organism: Pirellula sp. SH-Sr6A (Prokaryotes > Bacteria > Planctomycetota > Pirellula) (part 1 of 6)
Projected from a reference pathway through KEGG orthologs, so not all of it need apply to this organism.

[Reaction sequence 1]
1) Acetyl-[acyl-carrier protein] + Malonyl-[acyl-carrier protein] <=> Acetoacetyl-[acp]. Acetyl-[acyl-carrier protein] + Malonyl-[acyl-carrier protein] <=> Acetoacetyl-[acp] + CO2 + Acyl-carrier protein (R04355, EC 2.3.1.179). Catalysed by 3-oxoacyl-[acyl-carrier-protein] synthase II: fabF_1 (VN12_07045), fabF_2 (VN12_10645), fabF_3 (VN12_14070), fabF_4 (VN12_18105), fabF_5 (VN12_20435).
2) Acetoacetyl-[acp] <=> (3R)-3-Hydroxybutanoyl-[acyl-carrier protein]. (3R)-3-Hydroxybutanoyl-[acyl-carrier protein] + NADP+ <=> Acetoacetyl-[acp] + NADPH + H+ (R04533, EC 1.1.1.100). Catalysed by 3-oxoacyl-[acyl-carrier protein] reductase: fabG_3 (VN12_05330), fabG_4 (VN12_07000), fabG_5 (VN12_07240), fabG_6 (VN12_08545), fabG_7 (VN12_09805).
3) (3R)-3-Hydroxybutanoyl-[acyl-carrier protein] <=> But-2-enoyl-[acyl-carrier protein]. (3R)-3-Hydroxybutanoyl-[acyl-carrier protein] <=> But-2-enoyl-[acyl-carrier protein] + H2O (R04428, EC 4.2.1.59). Catalysed by 3-hydroxyacyl-[acyl-carrier-protein] dehydratase: fabZ_1 (VN12_11205), fabZ_2 (VN12_12970), fabZ_3 (VN12_14075), fabZ_4 (VN12_21855).
4) But-2-enoyl-[acyl-carrier protein] <=> Butyryl-[acp]. Butyryl-[acp] + NAD+ <=> But-2-enoyl-[acyl-carrier protein] + NADH + H+ (R04429, EC 1.3.1.9). Catalysed by enoyl-[acyl-carrier protein] reductase I: fabI_1 (VN12_07860), fabI_2 (VN12_12275). Alternatively: Butyryl-[acp] + NADP+ <=> But-2-enoyl-[acyl-carrier protein] + NADPH + H+ (R04430, EC 1.3.1.10). Catalysed by enoyl-[acyl-carrier protein] reductase I: fabI_1, fabI_2.
5) Butyryl-[acp] + Malonyl-[acyl-carrier protein] <=> 3-Oxohexanoyl-[acp]. Butyryl-[acp] + Malonyl-[acyl-carrier protein] <=> 3-Oxohexanoyl-[acp] + CO2 + Acyl-carrier protein (R04952, EC 2.3.1.179). Catalysed by 3-oxoacyl-[acyl-carrier-protein] synthase II: fabF_1, fabF_2, fabF_3, fabF_4, fabF_5.
6) 3-Oxohexanoyl-[acp] <=> (3R)-3-Hydroxyhexanoyl-[acyl-carrier protein]. (3R)-3-Hydroxyhexanoyl-[acyl-carrier protein] + NADP+ <=> 3-Oxohexanoyl-[acp] + NADPH + H+ (R04953, EC 1.1.1.100). Catalysed by 3-oxoacyl-[acyl-carrier protein] reductase: fabG_3, fabG_4, fabG_5, fabG_6, fabG_7.
7) (3R)-3-Hydroxyhexanoyl-[acyl-carrier protein] <=> trans-Hex-2-enoyl-[acp]. (3R)-3-Hydroxyhexanoyl-[acyl-carrier protein] <=> trans-Hex-2-enoyl-[acp] + H2O (R04954, EC 4.2.1.59). Catalysed by 3-hydroxyacyl-[acyl-carrier-protein] dehydratase: fabZ_1, fabZ_2, fabZ_3, fabZ_4.
8) trans-Hex-2-enoyl-[acp] <=> Hexanoyl-[acp]. Hexanoyl-[acp] + NAD+ <=> trans-Hex-2-enoyl-[acp] + NADH + H+ (R04955, EC 1.3.1.9). Catalysed by enoyl-[acyl-carrier protein] reductase I: fabI_1, fabI_2. Alternatively: Hexanoyl-[acp] + NADP+ <=> trans-Hex-2-enoyl-[acp] + NADPH + H+ (R04956, EC 1.3.1.10). Catalysed by enoyl-[acyl-carrier protein] reductase I: fabI_1, fabI_2.
9) Hexanoyl-[acp] + Malonyl-[acyl-carrier protein] <=> 3-Oxooctanoyl-[acp]. Hexanoyl-[acp] + Malonyl-[acyl-carrier protein] <=> 3-Oxooctanoyl-[acp] + CO2 + Acyl-carrier protein (R04957, EC 2.3.1.179). Catalysed by 3-oxoacyl-[acyl-carrier-protein] synthase II: fabF_1, fabF_2, fabF_3, fabF_4, fabF_5.
10) 3-Oxooctanoyl-[acp] <=> (3R)-3-Hydroxyoctanoyl-[acyl-carrier protein]. (3R)-3-Hydroxyoctanoyl-[acyl-carrier protein] + NADP+ <=> 3-Oxooctanoyl-[acp] + NADPH + H+ (R04536, EC 1.1.1.100). Catalysed by 3-oxoacyl-[acyl-carrier protein] reductase: fabG_3, fabG_4, fabG_5, fabG_6, fabG_7.
11) (3R)-3-Hydroxyoctanoyl-[acyl-carrier protein] <=> trans-Oct-2-enoyl-[acp]. (3R)-3-Hydroxyoctanoyl-[acyl-carrier protein] <=> trans-Oct-2-enoyl-[acp] + H2O (R04537, EC 4.2.1.59). Catalysed by 3-hydroxyacyl-[acyl-carrier-protein] dehydratase: fabZ_1, fabZ_2, fabZ_3, fabZ_4.
12) trans-Oct-2-enoyl-[acp] <=> Octanoyl-[acp]. Octanoyl-[acp] + NAD+ <=> trans-Oct-2-enoyl-[acp] + NADH + H+ (R04958, EC 1.3.1.9). Catalysed by enoyl-[acyl-carrier protein] reductase I: fabI_1, fabI_2. Alternatively: Octanoyl-[acp] + NADP+ <=> trans-Oct-2-enoyl-[acp] + NADPH + H+ (R04959, EC 1.3.1.10). Catalysed by enoyl-[acyl-carrier protein] reductase I: fabI_1, fabI_2.
13) Octanoyl-[acp] + Malonyl-[acyl-carrier protein] <=> 3-Oxodecanoyl-[acp]. Octanoyl-[acp] + Malonyl-[acyl-carrier protein] <=> 3-Oxodecanoyl-[acp] + CO2 + Acyl-carrier protein (R04960, EC 2.3.1.179). Catalysed by 3-oxoacyl-[acyl-carrier-protein] synthase II: fabF_1, fabF_2, fabF_3, fabF_4, fabF_5.
14) 3-Oxodecanoyl-[acp] <=> (3R)-3-Hydroxydecanoyl-[acyl-carrier protein]. (3R)-3-Hydroxydecanoyl-[acyl-carrier protein] + NADP+ <=> 3-Oxodecanoyl-[acp] + NADPH (R04534, EC 1.1.1.100). Catalysed by 3-oxoacyl-[acyl-carrier protein] reductase: fabG_3, fabG_4, fabG_5, fabG_6, fabG_7.
15) (3R)-3-Hydroxydecanoyl-[acyl-carrier protein] <=> trans-Dec-2-enoyl-[acp]. (3R)-3-Hydroxydecanoyl-[acyl-carrier protein] <=> trans-Dec-2-enoyl-[acp] + H2O (R04535, EC 4.2.1.59). Catalysed by 3-hydroxyacyl-[acyl-carrier-protein] dehydratase: fabZ_1, fabZ_2, fabZ_3, fabZ_4.
16) trans-Dec-2-enoyl-[acp] <=> Decanoyl-[acp]. Decanoyl-[acp] + NAD+ <=> trans-Dec-2-enoyl-[acp] + NADH + H+ (R04961, EC 1.3.1.9). Catalysed by enoyl-[acyl-carrier protein] reductase I: fabI_1, fabI_2. Alternatively: Decanoyl-[acp] + NADP+ <=> trans-Dec-2-enoyl-[acp] + NADPH + H+ (R04962, EC 1.3.1.10). Catalysed by enoyl-[acyl-carrier protein] reductase I: fabI_1, fabI_2.
17) Decanoyl-[acp] + Malonyl-[acyl-carrier protein] <=> 3-Oxododecanoyl-[acp]. Decanoyl-[acp] + Malonyl-[acyl-carrier protein] <=> 3-Oxododecanoyl-[acp] + CO2 + Acyl-carrier protein (R04963, EC 2.3.1.179). Catalysed by 3-oxoacyl-[acyl-carrier-protein] synthase II: fabF_1, fabF_2, fabF_3, fabF_4, fabF_5.
18) 3-Oxododecanoyl-[acp] <=> (3R)-3-Hydroxydodecanoyl-[acyl-carrier protein]. (3R)-3-Hydroxydodecanoyl-[acyl-carrier protein] + NADP+ <=> 3-Oxododecanoyl-[acp] + NADPH + H+ (R04964, EC 1.1.1.100). Catalysed by 3-oxoacyl-[acyl-carrier protein] reductase: fabG_3, fabG_4, fabG_5, fabG_6, fabG_7.
19) (3R)-3-Hydroxydodecanoyl-[acyl-carrier protein] <=> trans-Dodec-2-enoyl-[acp]. (3R)-3-Hydroxydodecanoyl-[acyl-carrier protein] <=> trans-Dodec-2-enoyl-[acp] + H2O (R04965, EC 4.2.1.59). Catalysed by 3-hydroxyacyl-[acyl-carrier-protein] dehydratase: fabZ_1, fabZ_2, fabZ_3, fabZ_4.
20) trans-Dodec-2-enoyl-[acp] <=> Dodecanoyl-[acyl-carrier protein]. Dodecanoyl-[acyl-carrier protein] + NAD+ <=> trans-Dodec-2-enoyl-[acp] + NADH + H+ (R04724, EC 1.3.1.9). Catalysed by enoyl-[acyl-carrier protein] reductase I: fabI_1, fabI_2. Alternatively: Dodecanoyl-[acyl-carrier protein] + NADP+ <=> trans-Dodec-2-enoyl-[acp] + NADPH + H+ (R04725, EC 1.3.1.10). Catalysed by enoyl-[acyl-carrier protein] reductase I: fabI_1, fabI_2.
21) Dodecanoyl-[acyl-carrier protein] + Malonyl-[acyl-carrier protein] <=> 3-Oxotetradecanoyl-[acp]. Dodecanoyl-[acyl-carrier protein] + Malonyl-[acyl-carrier protein] <=> 3-Oxotetradecanoyl-[acp] + CO2 + Acyl-carrier protein (R04726, EC 2.3.1.179). Catalysed by 3-oxoacyl-[acyl-carrier-protein] synthase II: fabF_1, fabF_2, fabF_3, fabF_4, fabF_5.
22) 3-Oxotetradecanoyl-[acp] <=> (3R)-3-Hydroxytetradecanoyl-[acyl-carrier protein]. (3R)-3-Hydroxytetradecanoyl-[acyl-carrier protein] + NADP+ <=> 3-Oxotetradecanoyl-[acp] + NADPH + H+ (R04566, EC 1.1.1.100). Catalysed by 3-oxoacyl-[acyl-carrier protein] reductase: fabG_3, fabG_4, fabG_5, fabG_6, fabG_7.
23) (3R)-3-Hydroxytetradecanoyl-[acyl-carrier protein] <=> trans-Tetradec-2-enoyl-[acp]. (3R)-3-Hydroxytetradecanoyl-[acyl-carrier protein] <=> trans-Tetradec-2-enoyl-[acp] + H2O (R04568, EC 4.2.1.59). Catalysed by 3-hydroxyacyl-[acyl-carrier-protein] dehydratase: fabZ_1, fabZ_2, fabZ_3, fabZ_4.
24) trans-Tetradec-2-enoyl-[acp] <=> Tetradecanoyl-[acp]. Tetradecanoyl-[acp] + NAD+ <=> trans-Tetradec-2-enoyl-[acp] + NADH + H+ (R04966, EC 1.3.1.9). Catalysed by enoyl-[acyl-carrier protein] reductase I: fabI_1, fabI_2. Alternatively: Tetradecanoyl-[acp] + NADP+ <=> trans-Tetradec-2-enoyl-[acp] + NADPH + H+ (R04967, EC 1.3.1.10). Catalysed by enoyl-[acyl-carrier protein] reductase I: fabI_1, fabI_2.
25) Tetradecanoyl-[acp] + Malonyl-[acyl-carrier protein] <=> 3-Oxohexadecanoyl-[acp]. Tetradecanoyl-[acp] + Malonyl-[acyl-carrier protein] <=> 3-Oxohexadecanoyl-[acp] + CO2 + Acyl-carrier protein (R04968, EC 2.3.1.179). Catalysed by 3-oxoacyl-[acyl-carrier-protein] synthase II: fabF_1, fabF_2, fabF_3, fabF_4, fabF_5.
26) 3-Oxohexadecanoyl-[acp] <=> (3R)-3-Hydroxypalmitoyl-[acyl-carrier protein]. (3R)-3-Hydroxypalmitoyl-[acyl-carrier protein] + NADP+ <=> 3-Oxohexadecanoyl-[acp] + NADPH + H+ (R04543, EC 1.1.1.100). Catalysed by 3-oxoacyl-[acyl-carrier protein] reductase: fabG_3, fabG_4, fabG_5, fabG_6, fabG_7.
27) (3R)-3-Hydroxypalmitoyl-[acyl-carrier protein] <=> trans-Hexadec-2-enoyl-[acp]. (3R)-3-Hydroxypalmitoyl-[acyl-carrier protein] <=> trans-Hexadec-2-enoyl-[acp] + H2O (R04544, EC 4.2.1.59). Catalysed by 3-hydroxyacyl-[acyl-carrier-protein] dehydratase: fabZ_1, fabZ_2, fabZ_3, fabZ_4.
28) trans-Hexadec-2-enoyl-[acp] <=> Hexadecanoyl-[acp]. Hexadecanoyl-[acp] + NAD+ <=> trans-Hexadec-2-enoyl-[acp] + NADH + H+ (R04969, EC 1.3.1.9). Catalysed by enoyl-[acyl-carrier protein] reductase I: fabI_1, fabI_2. Alternatively: Hexadecanoyl-[acp] + NADP+ <=> trans-Hexadec-2-enoyl-[acp] + NADPH + H+ (R04970, EC 1.3.1.10). Catalysed by enoyl-[acyl-carrier protein] reductase I: fabI_1, fabI_2.

[Reaction sequence 2]
1) Acetyl-CoA + Oxaloacetate <=> Citrate. Citrate + CoA <=> Acetyl-CoA + H2O + Oxaloacetate (R00351, EC 2.3.3.1). Catalysed by citrate synthase: gltA2 (VN12_11960).
2) Citrate <=> Isocitrate. Citrate <=> cis-Aconitate + H2O (R01325, EC 4.2.1.3). Catalysed by aconitate hydratase A / 2-methylisocitrate dehydratase: acoA (VN12_09225). Then: Isocitrate <=> cis-Aconitate + H2O (R01900, EC 4.2.1.3). Catalysed by aconitate hydratase A / 2-methylisocitrate dehydratase: acoA. Alternatively: Citrate <=> Isocitrate (R01324, EC 4.2.1.3). Catalysed by aconitate hydratase A / 2-methylisocitrate dehydratase: acoA.
3) Isocitrate <=> 2-Oxoglutarate. Isocitrate + NADP+ <=> Oxalosuccinate + NADPH + H+ (R01899, EC 1.1.1.42). Catalysed by isocitrate dehydrogenase: icd (VN12_14970). Then: Oxalosuccinate <=> 2-Oxoglutarate + CO2 (R00268, EC 1.1.1.42). Catalysed by isocitrate dehydrogenase: icd. Alternatively: Isocitrate + NADP+ <=> 2-Oxoglutarate + CO2 + NADPH + H+ (R00267, EC 1.1.1.42). Catalysed by isocitrate dehydrogenase: icd.
4) 2-Oxoglutarate + Enzyme N6-(lipoyl)lysine => [Dihydrolipoyllysine-residue succinyltransferase] S-succinyldihydrolipoyllysine. 2-Oxoglutarate + Thiamin diphosphate <=> 3-Carboxy-1-hydroxypropyl-ThPP + CO2 (R00621, EC 1.2.4.2). Catalysed by 2-oxoglutarate dehydrogenase E1 component: sucA (VN12_13380). Then: 3-Carboxy-1-hydroxypropyl-ThPP + Enzyme N6-(lipoyl)lysine <=> [Dihydrolipoyllysine-residue succinyltransferase] S-succinyldihydrolipoyllysine + Thiamin diphosphate (R03316, EC 1.2.4.2). Catalysed by 2-oxoglutarate dehydrogenase E1 component: sucA. Alternatively: 2-Oxoglutarate + Enzyme N6-(lipoyl)lysine <=> [Dihydrolipoyllysine-residue succinyltransferase] S-succinyldihydrolipoyllysine + CO2 (R01700, EC 1.2.4.2). Catalysed by 2-oxoglutarate dehydrogenase E1 component: sucA.
5) [Dihydrolipoyllysine-residue succinyltransferase] S-succinyldihydrolipoyllysine => Succinyl-CoA + Enzyme N6-(dihydrolipoyl)lysine. Succinyl-CoA + Enzyme N6-(dihydrolipoyl)lysine <=> CoA + [Dihydrolipoyllysine-residue succinyltransferase] S-succinyldihydrolipoyllysine (R02570, EC 2.3.1.61). Catalysed by 2-oxoglutarate dehydrogenase E2 component (dihydrolipoamide succinyltransferase): sucB (VN12_12810).
6) Enzyme N6-(dihydrolipoyl)lysine <=> Enzyme N6-(lipoyl)lysine. Enzyme N6-(dihydrolipoyl)lysine + NAD+ <=> Enzyme N6-(lipoyl)lysine + NADH + H+ (R07618, EC 1.8.1.4). Catalysed by dihydrolipoyl dehydrogenase: lpdA (VN12_08960), lpd (VN12_09535).
* Alternative to steps 4-5: 2-Oxoglutarate <=> Succinyl-CoA. 2 Reduced ferredoxin + Succinyl-CoA + CO2 + 2 H+ <=> 2 Oxidized ferredoxin + 2-Oxoglutarate + CoA (R01197, EC 1.2.7.11, 1.2.7.3). Catalysed by 2-oxoglutarate/2-oxoacid ferredoxin oxidoreductase subunit alpha: korA (VN12_21820); 2-oxoglutarate/2-oxoacid ferredoxin oxidoreductase subunit beta: korB (VN12_21825).
7) Succinyl-CoA <=> Succinate. ATP + Succinate + CoA <=> ADP + Orthophosphate + Succinyl-CoA (R00405, EC 6.2.1.5). Catalysed by succinyl-CoA synthetase alpha subunit: sucD_2 (VN12_25925); succinyl-CoA synthetase beta subunit: sucC (VN12_25920).
8) Succinate <=> Fumarate. Quinone + Succinate <=> Hydroquinone + Fumarate (R02164, EC 1.3.5.1). Catalysed by succinate dehydrogenase flavoprotein subunit: frdA (VN12_08370); succinate dehydrogenase iron-sulfur subunit: frdB (VN12_08375); succinate dehydrogenase cytochrome b subunit: sdhC (VN12_08365).
9) Fumarate <=> (S)-Malate. (S)-Malate <=> Fumarate + H2O (R01082, EC 4.2.1.2). Catalysed by fumarate hydratase, class II: fumC (VN12_00340).
10) (S)-Malate <=> Oxaloacetate. (S)-Malate + NAD+ <=> Oxaloacetate + NADH + H+ (R00342, EC 1.1.1.37). Catalysed by malate dehydrogenase: mdh (VN12_20515). Alternatively: (S)-Malate + Quinone <=> Oxaloacetate + Hydroquinone (R00361, EC 1.1.5.4). Catalysed by malate dehydrogenase (quinone): mqo2 (VN12_15715).

[Reaction sequence 3]
1) beta-D-Glucose 6-phosphate <=> D-Glucono-1,5-lactone 6-phosphate. beta-D-Glucose 6-phosphate + NADP+ <=> D-Glucono-1,5-lactone 6-phosphate + NADPH + H+ (R02736, EC 1.1.1.363, 1.1.1.49). Catalysed by glucose-6-phosphate 1-dehydrogenase: zwf (VN12_09710). Alternatively: beta-D-Glucose 6-phosphate + NAD+ <=> D-Glucono-1,5-lactone 6-phosphate + NADH + H+ (R10907, EC 1.1.1.363). Catalysed by glucose-6-phosphate 1-dehydrogenase: zwf.
2) D-Glucono-1,5-lactone 6-phosphate <=> 6-Phospho-D-gluconate. D-Glucono-1,5-lactone 6-phosphate + H2O <=> 6-Phospho-D-gluconate (R02035, EC 3.1.1.31). Catalysed by 6-phosphogluconolactonase: pgl_4 (VN12_15415); 6-phosphogluconolactonase: pgl_1 (VN12_00250), pgl_2 (VN12_07060), pgl_3 (VN12_09105).
3) 6-Phospho-D-gluconate <=> D-Ribulose 5-phosphate. 6-Phospho-D-gluconate + NADP+ <=> D-Ribulose 5-phosphate + CO2 + NADPH + H+ (R01528, EC 1.1.1.44). Catalysed by 6-phosphogluconate dehydrogenase: gndA (VN12_15550). Alternatively: 6-Phospho-D-gluconate + NAD+ <=> D-Ribulose 5-phosphate + CO2 + NADH + H+ (R10221, EC 1.1.1.343). Catalysed by 6-phosphogluconate dehydrogenase: gndA.
4) D-Ribulose 5-phosphate <=> D-Xylulose 5-phosphate (R01529, EC 5.1.3.1). Catalysed by ribulose-phosphate 3-epimerase: rpe (VN12_07435).
5) From the product of step 3: D-Ribulose 5-phosphate <=> D-Ribose 5-phosphate. D-Ribose 5-phosphate <=> D-Ribulose 5-phosphate (R01056, EC 5.3.1.6). Catalysed by ribose 5-phosphate isomerase B: rpiB (VN12_07645).
6) D-Ribose 5-phosphate + D-Xylulose 5-phosphate <=> Sedoheptulose 7-phosphate + D-Glyceraldehyde 3-phosphate. Sedoheptulose 7-phosphate + D-Glyceraldehyde 3-phosphate <=> D-Ribose 5-phosphate + D-Xylulose 5-phosphate (R01641, EC 2.2.1.1). Catalysed by transketolase: tkt (VN12_00335).
7) Sedoheptulose 7-phosphate + D-Glyceraldehyde 3-phosphate <=> D-Erythrose 4-phosphate + D-Fructose 6-phosphate (R08575, EC 2.2.1.2). Catalysed by transaldolase: tal_2 (VN12_23185).
8) D-Erythrose 4-phosphate + D-Xylulose 5-phosphate <=> D-Fructose 6-phosphate + D-Glyceraldehyde 3-phosphate. D-Fructose 6-phosphate + D-Glyceraldehyde 3-phosphate <=> D-Erythrose 4-phosphate + D-Xylulose 5-phosphate (R01067, EC 2.2.1.1). Catalysed by transketolase: tkt.
9) D-Fructose 6-phosphate <=> alpha-D-Glucose 6-phosphate. alpha-D-Glucose 6-phosphate <=> D-Fructose 6-phosphate (R13199, EC 5.3.1.9). Catalysed by glucose-6-phosphate isomerase: pgi (VN12_13670).
10) alpha-D-Glucose 6-phosphate <=> beta-D-Glucose 6-phosphate (R02739, EC 5.1.3.15, 5.3.1.9). Catalysed by glucose-6-phosphate 1-epimerase: yeaD (VN12_10370); glucose-6-phosphate isomerase: pgi.

[Reaction sequence 4]
1) Pyruvate <=> (S)-2-Acetolactate. (S)-2-Acetolactate + CO2 <=> 2 Pyruvate (R00226, EC 2.2.1.6). Catalysed by acetolactate synthase I/II/III large subunit: ilvB (VN12_02765); acetolactate synthase I/III small subunit: ilvH (VN12_22135).
2) (S)-2-Acetolactate <=> 3-Hydroxy-3-methyl-2-oxobutanoic acid (R05071, EC 1.1.1.86). Catalysed by ketol-acid reductoisomerase: ilvC (VN12_22130).
3) 3-Hydroxy-3-methyl-2-oxobutanoic acid => (R)-2,3-Dihydroxy-3-methylbutanoate. (R)-2,3-Dihydroxy-3-methylbutanoate + NADP+ <=> 3-Hydroxy-3-methyl-2-oxobutanoic acid + NADPH + H+ (R04440, EC 1.1.1.86). Catalysed by ketol-acid reductoisomerase: ilvC.
* Alternative to steps 2-3: (S)-2-Acetolactate => (R)-2,3-Dihydroxy-3-methylbutanoate. (R)-2,3-Dihydroxy-3-methylbutanoate + NADP+ <=> (S)-2-Acetolactate + NADPH + H+ (R04439, EC 1.1.1.86). Catalysed by ketol-acid reductoisomerase: ilvC.
4) (R)-2,3-Dihydroxy-3-methylbutanoate <=> 3-Methyl-2-oxobutanoic acid. (R)-2,3-Dihydroxy-3-methylbutanoate <=> 3-Methyl-2-oxobutanoic acid + H2O (R04441, EC 4.2.1.9). Catalysed by dihydroxy-acid dehydratase: ilvD_1 (VN12_00975).
5) 3-Methyl-2-oxobutanoic acid <=> L-Valine. L-Valine + 2-Oxoglutarate <=> 3-Methyl-2-oxobutanoic acid + L-Glutamate (R01214, EC 2.6.1.42). Catalysed by branched-chain amino acid aminotransferase: VN12_05070, ilvE (VN12_19340).
6) New starting compound: 2-Oxobutanoate <=> (S)-2-Aceto-2-hydroxybutanoate. Pyruvate + 2-Oxobutanoate <=> (S)-2-Aceto-2-hydroxybutanoate + CO2 (R08648, EC 2.2.1.6). Catalysed by acetolactate synthase I/II/III large subunit: ilvB; acetolactate synthase I/III small subunit: ilvH.
7) (S)-2-Aceto-2-hydroxybutanoate <=> (R)-3-Hydroxy-3-methyl-2-oxopentanoate (R05069, EC 1.1.1.86). Catalysed by ketol-acid reductoisomerase: ilvC.
8) (R)-3-Hydroxy-3-methyl-2-oxopentanoate => (R)-2,3-Dihydroxy-3-methylpentanoate. (R)-2,3-Dihydroxy-3-methylpentanoate + NADP+ <=> (R)-3-Hydroxy-3-methyl-2-oxopentanoate + NADPH + H+ (R05068, EC 1.1.1.86). Catalysed by ketol-acid reductoisomerase: ilvC.
9) (R)-2,3-Dihydroxy-3-methylpentanoate <=> (S)-3-Methyl-2-oxopentanoic acid. (R)-2,3-Dihydroxy-3-methylpentanoate <=> (S)-3-Methyl-2-oxopentanoic acid + H2O (R05070, EC 4.2.1.9). Catalysed by dihydroxy-acid dehydratase: ilvD_1.
10) (S)-3-Methyl-2-oxopentanoic acid <=> L-Isoleucine. L-Isoleucine + 2-Oxoglutarate <=> (S)-3-Methyl-2-oxopentanoic acid + L-Glutamate (R02199, EC 2.6.1.42). Catalysed by branched-chain amino acid aminotransferase: VN12_05070, ilvE.

[Reaction sequence 5]
1) 5-Phospho-alpha-D-ribose 1-diphosphate + L-Glutamine <=> 5-Phosphoribosylamine. 5-Phosphoribosylamine + Diphosphate + L-Glutamate <=> L-Glutamine + 5-Phospho-alpha-D-ribose 1-diphosphate + H2O (R01072, EC 2.4.2.14). Catalysed by amidophosphoribosyltransferase: purF (VN12_07610).
2) 5-Phosphoribosylamine <=> 5'-Phosphoribosylglycinamide. ATP + 5-Phosphoribosylamine + Glycine <=> ADP + Orthophosphate + 5'-Phosphoribosylglycinamide (R04144, EC 6.3.4.13). Catalysed by phosphoribosylamine---glycine ligase: purD (VN12_07340).
3) 5'-Phosphoribosylglycinamide <=> 5'-Phosphoribosyl-N-formylglycinamide. 10-Formyltetrahydrofolate + 5'-Phosphoribosylglycinamide <=> Tetrahydrofolate + 5'-Phosphoribosyl-N-formylglycinamide (R04325, EC 2.1.2.2). Catalysed by phosphoribosylglycinamide formyltransferase 1: purN (VN12_03345).
4) 5'-Phosphoribosyl-N-formylglycinamide <=> 2-(Formamido)-N1-(5'-phosphoribosyl)acetamidine. ATP + 5'-Phosphoribosyl-N-formylglycinamide + L-Glutamine + H2O <=> ADP + Orthophosphate + 2-(Formamido)-N1-(5'-phosphoribosyl)acetamidine + L-Glutamate (R04463, EC 6.3.5.3). Catalysed by phosphoribosylformylglycinamidine synthase subunit PurQ / glutaminase: purL_2 (VN12_18640); phosphoribosylformylglycinamidine synthase subunit PurSL: purL_1 (VN12_13440).
5) 2-(Formamido)-N1-(5'-phosphoribosyl)acetamidine <=> Aminoimidazole ribotide. ATP + 2-(Formamido)-N1-(5'-phosphoribosyl)acetamidine <=> ADP + Orthophosphate + Aminoimidazole ribotide (R04208, EC 6.3.3.1). Catalysed by phosphoribosylformylglycinamidine cyclo-ligase: purM (VN12_16985).
6) Aminoimidazole ribotide <=> 5-Carboxyamino-1-(5-phospho-D-ribosyl)imidazole. ATP + Aminoimidazole ribotide + HCO3- <=> ADP + Orthophosphate + 5-Carboxyamino-1-(5-phospho-D-ribosyl)imidazole (R07404, EC 6.3.4.18). Catalysed by 5-(carboxyamino)imidazole ribonucleotide synthase: purK (VN12_23925).
7) 5-Carboxyamino-1-(5-phospho-D-ribosyl)imidazole <=> 1-(5-Phospho-D-ribosyl)-5-amino-4-imidazolecarboxylate (R07405, EC 5.4.99.18). Catalysed by 5-(carboxyamino)imidazole ribonucleotide mutase: purE (VN12_23930).
8) 1-(5-Phospho-D-ribosyl)-5-amino-4-imidazolecarboxylate <=> 1-(5'-Phosphoribosyl)-5-amino-4-(N-succinocarboxamide)-imidazole. ATP + 1-(5-Phospho-D-ribosyl)-5-amino-4-imidazolecarboxylate + L-Aspartate <=> ADP + Orthophosphate + 1-(5'-Phosphoribosyl)-5-amino-4-(N-succinocarboxamide)-imidazole (R04591, EC 6.3.2.6). Catalysed by phosphoribosylaminoimidazole-succinocarboxamide synthase: purC (VN12_22915).
9) 1-(5'-Phosphoribosyl)-5-amino-4-(N-succinocarboxamide)-imidazole <=> 1-(5'-Phosphoribosyl)-5-amino-4-imidazolecarboxamide. 1-(5'-Phosphoribosyl)-5-amino-4-(N-succinocarboxamide)-imidazole <=> Fumarate + 1-(5'-Phosphoribosyl)-5-amino-4-imidazolecarboxamide (R04559, EC 4.3.2.2). Catalysed by adenylosuccinate lyase: purB (VN12_22275).
10) 1-(5'-Phosphoribosyl)-5-amino-4-imidazolecarboxamide <=> 1-(5'-Phosphoribosyl)-5-formamido-4-imidazolecarboxamide. 10-Formyltetrahydrofolate + 1-(5'-Phosphoribosyl)-5-amino-4-imidazolecarboxamide <=> Tetrahydrofolate + 1-(5'-Phosphoribosyl)-5-formamido-4-imidazolecarboxamide (R04560, EC 2.1.2.3). Catalysed by phosphoribosylaminoimidazolecarboxamide formyltransferase / IMP cyclohydrolase: purH (VN12_11415).
11) 1-(5'-Phosphoribosyl)-5-formamido-4-imidazolecarboxamide <=> IMP. IMP + H2O <=> 1-(5'-Phosphoribosyl)-5-formamido-4-imidazolecarboxamide (R01127, EC 3.5.4.10). Catalysed by phosphoribosylaminoimidazolecarboxamide formyltransferase / IMP cyclohydrolase: purH.

[Reaction sequence 6]
1) alpha-D-Glucose <=> alpha-D-Glucose 6-phosphate. ATP + alpha-D-Glucose <=> ADP + alpha-D-Glucose 6-phosphate (R01786, EC 2.7.1.2). Catalysed by glucokinase: glcK_1 (VN12_22195), glcK_2 (VN12_23870). Alternatively: Polyphosphate + alpha-D-Glucose <=> Polyphosphate + alpha-D-Glucose 6-phosphate (R02189, EC 2.7.1.63). Catalysed by polyphosphate glucokinase: ppgK (VN12_10095).
2) alpha-D-Glucose 6-phosphate <=> D-Fructose 6-phosphate. Reaction R13199 (pgi), as in step 9 of reaction sequence 3.
3) D-Fructose 6-phosphate <=> D-Fructose 1,6-bisphosphate. ATP + D-Fructose 6-phosphate <=> ADP + D-Fructose 1,6-bisphosphate (R00756, EC 2.7.1.11). Catalysed by ATP-dependent phosphofructokinase / diphosphate-dependent phosphofructokinase: pfp (VN12_20940).
4) D-Fructose 1,6-bisphosphate <=> Glycerone phosphate + D-Glyceraldehyde 3-phosphate (R01068, EC 4.1.2.13). Catalysed by fructose-bisphosphate aldolase, class II: fda (VN12_15075).
5) Glycerone phosphate <=> D-Glyceraldehyde 3-phosphate. D-Glyceraldehyde 3-phosphate <=> Glycerone phosphate (R01015, EC 5.3.1.1). Catalysed by triosephosphate isomerase (TIM): tpiA (VN12_02745).
6) D-Glyceraldehyde 3-phosphate <=> 3-Phospho-D-glyceroyl phosphate. D-Glyceraldehyde 3-phosphate + Orthophosphate + NAD+ <=> 3-Phospho-D-glyceroyl phosphate + NADH + H+ (R01061, EC 1.2.1.12). Catalysed by glyceraldehyde 3-phosphate dehydrogenase (phosphorylating): gapA (VN12_01750).
7) 3-Phospho-D-glyceroyl phosphate <=> 3-Phospho-D-glycerate. ATP + 3-Phospho-D-glycerate <=> ADP + 3-Phospho-D-glyceroyl phosphate (R01512, EC 2.7.2.3). Catalysed by phosphoglycerate kinase: pgk (VN12_19440).
8) 3-Phospho-D-glycerate <=> 2-Phospho-D-glycerate. 2-Phospho-D-glycerate <=> 3-Phospho-D-glycerate (R01518, EC 5.4.2.11, 5.4.2.12). Catalysed by 2,3-bisphosphoglycerate-dependent phosphoglycerate mutase: VN12_22025; 2,3-bisphosphoglycerate-independent phosphoglycerate mutase: VN12_07940, VN12_21015.
9) 2-Phospho-D-glycerate <=> Phosphoenolpyruvate. 2-Phospho-D-glycerate <=> Phosphoenolpyruvate + H2O (R00658, EC 4.2.1.11). Catalysed by enolase 1/2/3: eno (VN12_00505).
10) Phosphoenolpyruvate <=> Pyruvate. ATP + Pyruvate <=> ADP + Phosphoenolpyruvate (R00200, EC 2.7.1.40). Catalysed by pyruvate kinase: pyk (VN12_00215).

[Reaction sequence 7]
1) 5-Phospho-alpha-D-ribose 1-diphosphate <=> 1-(5-Phospho-D-ribosyl)-ATP. 1-(5-Phospho-D-ribosyl)-ATP + Diphosphate <=> ATP + 5-Phospho-alpha-D-ribose 1-diphosphate (R01071, EC 2.4.2.17). Catalysed by ATP phosphoribosyltransferase: hisG (VN12_17815).
2) 1-(5-Phospho-D-ribosyl)-ATP <=> Phosphoribosyl-AMP. 1-(5-Phospho-D-ribosyl)-ATP + H2O <=> Phosphoribosyl-AMP + Diphosphate (R04035, EC 3.6.1.31). Catalysed by phosphoribosyl-ATP pyrophosphohydrolase: hisE (VN12_17810).
3) Phosphoribosyl-AMP <=> 5-(5-Phospho-D-ribosylaminoformimino)-1-(5-phosphoribosyl)-imidazole-4-carboxamide. Phosphoribosyl-AMP + H2O <=> 5-(5-Phospho-D-ribosylaminoformimino)-1-(5-phosphoribosyl)-imidazole-4-carboxamide (R04037, EC 3.5.4.19). Catalysed by phosphoribosyl-AMP cyclohydrolase: VN12_20150.
4) 5-(5-Phospho-D-ribosylaminoformimino)-1-(5-phosphoribosyl)-imidazole-4-carboxamide <=> N-(5'-Phospho-D-1'-ribulosylformimino)-5-amino-1-(5''-phospho-D-ribosyl)-4-imidazolecarboxamide (R04640, EC 5.3.1.16). Catalysed by phosphoribosylformimino-5-aminoimidazole carboxamide ribotide isomerase: hisA (VN12_12175).
5) N-(5'-Phospho-D-1'-ribulosylformimino)-5-amino-1-(5''-phospho-D-ribosyl)-4-imidazolecarboxamide <=> D-erythro-1-(Imidazol-4-yl)glycerol 3-phosphate. N-(5'-Phospho-D-1'-ribulosylformimino)-5-amino-1-(5''-phospho-D-ribosyl)-4-imidazolecarboxamide + L-Glutamine <=> D-erythro-1-(Imidazol-4-yl)glycerol 3-phosphate + 1-(5'-Phosphoribosyl)-5-amino-4-imidazolecarboxamide + L-Glutamate (R04558, EC 4.3.2.10). Catalysed by imidazole glycerol-phosphate synthase subunit HisF: hisF (VN12_01305); imidazole glycerol-phosphate synthase subunit HisH: hisH1 (VN12_01250).
6) D-erythro-1-(Imidazol-4-yl)glycerol 3-phosphate <=> 3-(Imidazol-4-yl)-2-oxopropyl phosphate. D-erythro-1-(Imidazol-4-yl)glycerol 3-phosphate <=> 3-(Imidazol-4-yl)-2-oxopropyl phosphate + H2O (R03457, EC 4.2.1.19). Catalysed by imidazoleglycerol-phosphate dehydratase: hisB (VN12_23750).
7) 3-(Imidazol-4-yl)-2-oxopropyl phosphate <=> L-Histidinol phosphate. L-Histidinol phosphate + 2-Oxoglutarate <=> 3-(Imidazol-4-yl)-2-oxopropyl phosphate + L-Glutamate (R03243, EC 2.6.1.9). Catalysed by histidinol-phosphate aminotransferase: hisC (VN12_19465).
8) L-Histidinol phosphate <=> L-Histidinol. L-Histidinol phosphate + H2O <=> L-Histidinol + Orthophosphate (R03013, EC 3.1.3.15). Catalysed by histidinol-phosphatase: hisN (VN12_00830).
9) L-Histidinol <=> L-Histidinal. L-Histidinol + NAD+ <=> L-Histidinal + NADH + H+ (R03012, EC 1.1.1.23). Catalysed by histidinol dehydrogenase: hisD (VN12_13080).
10) L-Histidinal <=> L-Histidine. L-Histidinal + H2O + NAD+ <=> L-Histidine + NADH + H+ (R01163, EC 1.1.1.23). Catalysed by histidinol dehydrogenase: hisD.

[Reaction sequence 8]
1) L-Glutamyl-tRNA(Glu) <=> (S)-4-Amino-5-oxopentanoate. L-Glutamyl-tRNA(Glu) + NADPH + H+ <=> (S)-4-Amino-5-oxopentanoate + tRNA(Glu) + NADP+ (R04109, EC 1.2.1.70). Catalysed by glutamyl-tRNA reductase: hemA (VN12_00275).
2) (S)-4-Amino-5-oxopentanoate <=> 5-Aminolevulinate. 5-Aminolevulinate <=> (S)-4-Amino-5-oxopentanoate (R02272, EC 5.4.3.8). Catalysed by glutamate-1-semialdehyde 2,1-aminomutase: kat (VN12_04510), hemL (VN12_10685).
3) 5-Aminolevulinate <=> Porphobilinogen. 2 5-Aminolevulinate <=> Porphobilinogen + 2 H2O (R00036, EC 4.2.1.24). Catalysed by porphobilinogen synthase: hemB_1 (VN12_03725), hemB_2 (VN12_24640).
4) Porphobilinogen <=> Hydroxymethylbilane. 4 Porphobilinogen + H2O <=> Hydroxymethylbilane + 4 Ammonia (R00084, EC 2.5.1.61). Catalysed by hydroxymethylbilane synthase: hemC (VN12_21650).
5) Hydroxymethylbilane <=> Uroporphyrinogen III. Hydroxymethylbilane <=> Uroporphyrinogen III + H2O (R03165, EC 4.2.1.75). Catalysed by uroporphyrinogen III methyltransferase / synthase: nasF (VN12_12730).
6) Uroporphyrinogen III <=> Coproporphyrinogen III. Uroporphyrinogen III <=> Coproporphyrinogen III + 4 CO2 (R03197, EC 4.1.1.37). Catalysed by uroporphyrinogen decarboxylase: hemE (VN12_11410).
7) Coproporphyrinogen III <=> Coproporphyrin III. Coproporphyrinogen III + 3 Oxygen <=> Coproporphyrin III + 3 Hydrogen peroxide (R04178, EC 1.3.3.15). Catalysed by protoporphyrinogen/coproporphyrinogen III oxidase: hemY (VN12_03710).
8) Coproporphyrin III <=> Fe-coproporphyrin III. Fe-coproporphyrin III + 2 H+ <=> Coproporphyrin III + Fe2+ (R11329, EC 4.99.1.9). Catalysed by protoporphyrin/coproporphyrin ferrochelatase: hemH (VN12_02650).
9) Fe-coproporphyrin III <=> Heme. Fe-coproporphyrin III + 2 Hydrogen peroxide <=> Heme + 2 CO2 + 4 H2O (R11522, EC 1.3.98.5). Catalysed by hydrogen peroxide-dependent heme synthase: VN12_21815.

[Reaction sequence 9]
1) L-Aspartate <=> 4-Phospho-L-aspartate. ATP + L-Aspartate <=> ADP + 4-Phospho-L-aspartate (R00480, EC 2.7.2.4). Catalysed by aspartate kinase: lysC (VN12_00780).
2) 4-Phospho-L-aspartate <=> L-Aspartate 4-semialdehyde. L-Aspartate 4-semialdehyde + Orthophosphate + NADP+ <=> 4-Phospho-L-aspartate + NADPH + H+ (R02291, EC 1.2.1.11). Catalysed by aspartate-semialdehyde dehydrogenase: asd (VN12_17000).
3) L-Aspartate 4-semialdehyde <=> (2S,4S)-4-Hydroxy-2,3,4,5-tetrahydrodipicolinate. L-Aspartate 4-semialdehyde + Pyruvate <=> (2S,4S)-4-Hydroxy-2,3,4,5-tetrahydrodipicolinate + H2O (R10147, EC 4.3.3.7). Catalysed by 4-hydroxy-tetrahydrodipicolinate synthase: dapA_4 (VN12_19160).
4) (2S,4S)-4-Hydroxy-2,3,4,5-tetrahydrodipicolinate <=> 2,3,4,5-Tetrahydrodipicolinate. 2,3,4,5-Tetrahydrodipicolinate + NAD+ + H2O <=> (2S,4S)-4-Hydroxy-2,3,4,5-tetrahydrodipicolinate + NADH + H+ (R04198, EC 1.17.1.8). Catalysed by 4-hydroxy-tetrahydrodipicolinate reductase: dapB (VN12_06760). Alternatively: 2,3,4,5-Tetrahydrodipicolinate + NADP+ + H2O <=> (2S,4S)-4-Hydroxy-2,3,4,5-tetrahydrodipicolinate + NADPH + H+ (R04199, EC 1.17.1.8). Catalysed by 4-hydroxy-tetrahydrodipicolinate reductase: dapB.
5) 2,3,4,5-Tetrahydrodipicolinate <=> LL-2,6-Diaminoheptanedioate. LL-2,6-Diaminoheptanedioate + 2-Oxoglutarate <=> 2,3,4,5-Tetrahydrodipicolinate + L-Glutamate + H2O (R07613, EC 2.6.1.83). Catalysed by LL-diaminopimelate aminotransferase: dapL (VN12_11605).
6) LL-2,6-Diaminoheptanedioate <=> meso-2,6-Diaminoheptanedioate (R02735, EC 5.1.1.7). Catalysed by diaminopimelate epimerase: dapF (VN12_03105).
7) meso-2,6-Diaminoheptanedioate <=> L-Lysine. meso-2,6-Diaminoheptanedioate <=> L-Lysine + CO2 (R00451, EC 4.1.1.20). Catalysed by diaminopimelate decarboxylase: lysA (VN12_25615).

[Reaction sequence 10]
1) ADP <=> dADP. dADP + Thioredoxin disulfide + H2O <=> Thioredoxin + ADP (R02017, EC 1.17.4.1). Catalysed by ribonucleoside-diphosphate reductase alpha chain: nrdZ (VN12_05550), nrdJ (VN12_07255); ribonucleoside-diphosphate reductase beta chain: nrdB (VN12_05540).
2) dADP <=> dATP. ATP + dADP <=> ADP + dATP (R01137, EC 2.7.4.6). Catalysed by nucleoside-diphosphate kinase: ndk (VN12_13365).
3) New starting compound: GDP <=> dGDP. dGDP + Thioredoxin disulfide + H2O <=> GDP + Thioredoxin (R02019, EC 1.17.4.1). Catalysed by ribonucleoside-diphosphate reductase alpha chain: nrdZ, nrdJ; ribonucleoside-diphosphate reductase beta chain: nrdB.
4) dGDP <=> dGTP. ATP + dGDP <=> ADP + dGTP (R01857, EC 2.7.4.6). Catalysed by nucleoside-diphosphate kinase: ndk.
5) New starting compound: CDP <=> dCDP. dCDP + Thioredoxin disulfide + H2O <=> Thioredoxin + CDP (R02024, EC 1.17.4.1). Catalysed by ribonucleoside-diphosphate reductase alpha chain: nrdZ, nrdJ; ribonucleoside-diphosphate reductase beta chain: nrdB.

Name of this pathway: Metabolic pathways - Pirellula sp. SH-Sr6A
KEGG pathway pir01100
Class: Pathway map
